A KEGG organism pathway
Organism: Mycobacterium tuberculosis CCDC5079 (Prokaryotes > Bacteria > Actinomycetota > Mycobacterium)
Projected from a reference pathway through KEGG orthologs, so not all of it need apply to this organism.

## Interactions and regulation (reference wiring, genes placed by orthology)
narL1 represses expression of frdA, frdB, frdC and frdD.
narL1 induces expression of narG/narX, narH, narJ and narI.
Orthophosphate is linked to senX3 (relation type not given).
senX3 activates regX3 by phosphorylation.
regX3 induces expression of pstS3/pstS2/pstS1 and senX3.
Potassium cation activates kdpD.
kdpD activates kdpE by phosphorylation.
kdpE induces expression of kdpA, kdpB and kdpC.
mprB activates mprA by phosphorylation.
mprA induces expression of pepD.
CO is linked to devS (relation type not given).
devS activates devR by phosphorylation.
Nitric oxide is linked to devS (relation type not given).
Oxygen is linked to prrB (relation type not given).
prrB activates prrA by phosphorylation.
trcS activates trcR by phosphorylation.
mtrB activates mtrA by phosphorylation.
mtrA induces expression of dnaA.
glnD activates glnB.

## Genes
senX3 (CFBS_0510): two component system sensor histidine kinase [K07768; EC 2.7.13.3]
regX3 (CFBS_0511): two component system sensor protein [K07776]
pstS3 (CFBS_0976): periplasmic phosphate-binding lipoprotein [K02040]
pstS2 (CFBS_0980): periplasmic phosphate-binding lipoprotein [K02040]
pstS1 (CFBS_0982): periplasmic phosphate-binding lipoprotein [K02040]
htrA (CFBS_1302): heat shock protein HtrA [K04771; EC 3.4.21.107]
kdpD (CFBS_1083): two component system sensor protein [K07646; EC 2.7.13.3]
kdpE (CFBS_1082): transcriptional regulator [K07667]
kdpA (CFBS_1085): potassium-transporting ATPase A subunit [K01546]
kdpB (CFBS_1086): potassium-transporting ATPase subunit B [K01547; EC 7.2.2.6]
kdpC (CFBS_1087): potassium-transporting ATPase subunit C [K01548]
CFBS_1550: antibiotic ABC transporter permease [K02259; EC 1.17.99.9]
mprB (CFBS_1034): putative two component sensor kinase [K07653; EC 2.7.13.3]
mprA (CFBS_1033): mycobacterial persistence regulator [K07669]
pepD (CFBS_1035): serine protease [K08372; EC 3.4.21.-]
mtrB (CFBS_3434): two component sensory transduction histidine kinase MtrB [K07654; EC 2.7.13.3]
mtrA (CFBS_3435): two component sensory transduction transcriptional regulatory protein MtrA [K07670]
dnaA (CFBS_0001): chromosomal replication initiator protein [K02313]
prrB (CFBS_0948): two component system sensor histidine kinase [K07655; EC 2.7.13.3]
prrA (CFBS_0949): two component system transcriptional regulator [K07671]
trcS (CFBS_1088): two component sensor histidine kinase [K07656; EC 2.7.13.3]
trcR (CFBS_1089): two component system transcriptional regulator [K07672]
lpqR (CFBS_0880): lipoprotein LpqR [K08641; EC 3.4.13.22]
CFBS_3243: hypothetical protein [K01644; EC 4.1.3.34]
citE (CFBS_2647): citrate lyase subunit beta [K01644; EC 4.1.3.34]
mez (CFBS_2468): malate dehydrogenase [K00027; EC 1.1.1.38]
narL1 (CFBS_0886): nitrate/nitrite response transcriptional regulator [K07684]
narG (CFBS_1240): putative respiratory nitrate reductase alpha chain NarG [K00370; EC 1.7.5.1, 1.7.99.-]
narX (CFBS_1832): nitrate reductase NarX [K00370; EC 1.7.5.1, 1.7.99.-]
narH (CFBS_1241): putative respiratory nitrate reductase subunit beta NarH [K00371; EC 1.7.5.1, 1.7.99.-]
narI (CFBS_1243): putative respiratory nitrate reductase gamma chain NarI [K00374; EC 1.7.5.1, 1.7.99.-]
narJ (CFBS_1242): respiratory nitrate reductase delta chain NarJ [K00373]
frdA (CFBS_1655): fumarate reductase flavoprotein subunit [K00244; EC 1.3.5.1]
frdB (CFBS_1656): fumarate reductase iron-sulfur subunit FrdB [K00245; EC 1.3.5.1]
frdC (CFBS_1657): fumarate reductase subunit C [K00246]
frdD (CFBS_1658): fumarate reductase subunit D [K00247]
devS (CFBS_3308): two component sensor histidine kinase DevS [K07682; EC 2.7.13.3]
devR (CFBS_3309): two component transcriptional regulatory protein DevR [K07695]
CFBS_3877: putative secretory protein [K02283; EC 7.4.2.8]
CFBS_3876: putative transmembrane protein [K12510]
glnD (CFBS_3075): PII uridylyl-transferase [K00990; EC 2.7.7.59]
glnB (CFBS_3076): putative nitrogen regulatory protein P-II GlnB [K04751]
glnA3 (CFBS_1970): putative glutamine synthetase [K01915; EC 6.3.1.2]
glnA1 (CFBS_2350): glutamine synthetase [K01915; EC 6.3.1.2]
glnA2 (CFBS_2352): glutamine synthetase [K01915; EC 6.3.1.2]
glnA4 (CFBS_3017): putative glutamine synthetase [K01915; EC 6.3.1.2]
fadA2 (CFBS_0260): acetyl-CoA acyltransferase FadA2 [K00626; EC 2.3.1.9]
CFBS_1959: acetyl-CoA acetyltransferase [K00626; EC 2.3.1.9]
ltp3 (CFBS_3739): acetyl-CoA acetyltransferase [K00626; EC 2.3.1.9]
fadA5 (CFBS_3762): acetyl-CoA acetyltransferase [K00626; EC 2.3.1.9]
fadA6 (CFBS_3772): acetyl-CoA acetyltransferase [K00626; EC 2.3.1.9]
fadA4 (CFBS_1408): acetyl-CoA acetyltransferase [K00626; EC 2.3.1.9]
CFBS_0962: lipid carrier protein or keto acyl-CoA thiolase [K00626; EC 2.3.1.9]
fadA (CFBS_0902): acyl-CoA thiolase FadA [K00626; EC 2.3.1.9]
fadA3 (CFBS_1136): acetyl-CoA acetyltransferase [K00626; EC 2.3.1.9]
dctA (CFBS_2590): C4-dicarboxylate-transport transmembrane protein DctA [K11103]
CFBS_3895: Crp/Fnr family transcriptional regulator [K10914]
CFBS_2578: hypothetical protein [K10914]
cydA (CFBS_1712): cytochrome d ubiquinol oxidase subunit I [K00425; EC 7.1.1.7]
cydB (CFBS_1711): cytochrome d ubiquinol oxidase subunit II [K00426; EC 7.1.1.7]
ptpA (CFBS_2366): protein tyrosine phosphatase [K25307; EC 3.1.3.48]
celA1 (CFBS_0067): cellulase [K01179; EC 3.2.1.4]
celA2a (CFBS_1155): cellulase celA2a [K01179; EC 3.2.1.4]
celA2b (CFBS_1156): cellulase CelA2b [K01179; EC 3.2.1.4]

The pathway described above: Two-component system - Mycobacterium tuberculosis CCDC5079
KEGG pathway mtur02020
Class: Environmental Information Processing > Signal transduction

Two-component signal transduction systems enable bacteria to sense, respond, and adapt to changes in their environment or in their intracellular state. Each two-component system consists of a sensor protein-histidine kinase (HK) and a response regulator (RR). In the prototypical two-component pathway, the sensor HK phosphorylates its own conserved His residue in response to a signal(s) in the environment. Subsequently, the phosphoryl group of HK is transferred onto a specific Asp residue on the RR. The activated RR can then effect changes in cellular physiology, often by regulating gene expression. Two-component pathways thus often enable cells to sense and respond to stimuli by inducing changes in transcription.
